De Novo Triacylglycerol Biosynthesis TG(20:1(11Z)/20:3(5Z,8Z,11Z)/22:0) (SMP0067624, PW068634)

Organism: Mus musculus
Category: Metabolic

Reactions and transport:
1. NADH + Dihydroxyacetone phosphate + Hydrogen Ion => NAD + Glycerol 3-phosphate; enzyme: Glycerol-3-phosphate dehydrogenase [NAD(+)], cytoplasmic (Gpd1)
2. Gondoyl-CoA + Glycerol 3-phosphate => Coenzyme A + LPA(20:1(11Z)/0:0); enzyme: Glycerol-3-phosphate acyltransferase 1, mitochondrial (Gpam)
3. Transport: LPA(20:1(11Z)/0:0) [Mitochondrial Outer Membrane] => LPA(20:1(11Z)/0:0) [Endoplasmic Reticulum Membrane]
4. LPA(20:1(11Z)/0:0) + Meadoyl-CoA => Coenzyme A + PA(20:1(11Z)/20:3(5Z,8Z,11Z)); enzyme: 1-acyl-sn-glycerol-3-phosphate acyltransferase beta (Agpat2)
5. Water + PA(20:1(11Z)/20:3(5Z,8Z,11Z)) => DG(20:1(11Z)/20:3(5Z,8Z,11Z)/0:0) + Phosphate; enzyme: Phosphatidate phosphatase LPIN1 (Lpin1)
6. DG(20:1(11Z)/20:3(5Z,8Z,11Z)/0:0) + Docosanoyl-CoA => TG(20:1(11Z)/20:3(5Z,8Z,11Z)/22:0) + Coenzyme A; enzyme: Diacylglycerol O-acyltransferase 1 (Dgat1)

Linked pathways:
Glycolysis via Dihydroxyacetone phosphate

Proteins:
Diacylglycerol O-acyltransferase 1 (Dgat1, Q9Z2A7); Glycerol-3-phosphate acyltransferase 1, mitochondrial (Gpam, Q61586); Phosphatidate phosphatase LPIN1 (Lpin1, Q91ZP3); 1-acyl-sn-glycerol-3-phosphate acyltransferase beta (Agpat2, Q8K3K7); Glycerol-3-phosphate dehydrogenase [NAD(+)], cytoplasmic (Gpd1, P13707)

Metabolites:
Coenzyme A; DG(20:1(11Z)/20:3(5Z,8Z,11Z)/0:0); Dihydroxyacetone phosphate; Docosanoyl-CoA; Glycerol 3-phosphate; Gondoyl-CoA; Hydrogen Ion; LPA(20:1(11Z)/0:0); Meadoyl-CoA; NAD; NADH; PA(20:1(11Z)/20:3(5Z,8Z,11Z)); Phosphate; TG(20:1(11Z)/20:3(5Z,8Z,11Z)/22:0); Water

Summary:
A triglyceride (TG, triacylglycerol, TAG, or triacylglyceride) is an ester derived from glycerol and three fatty acids. Triglycerides are the main constituents of body fat in humans and other animals, as well as vegetable fat. They are also present in the blood to enable the bidirectional transference of adipose fat and blood glucose from the liver, and are a major component of human skin oils (Wikipedia). De novo biosynthesis of triglycerides is also known as the phosphatidic acid pathway, and it is mainly associated with the liver and adipose tissue. All membrane-localized enzymes are coloured dark green in the image. First, dihydroxyacetone phosphate (or glycerone phosphate) from glycolysis is used by the cytosolic enzyme glycerol-3-phosphate dehydrogenase [NAD(+)] to synthesize sn-glycerol 3-phosphate. Second, the mitochondrial outer membrane enzyme glycerol-3-phosphate acyltransferase esterifies an acyl-group to the sn-1 position of sn-glycerol 3-phosphate to form 1-acyl-sn-glycerol 3-phosphate (lysophosphatidic acid or LPA). The next three steps are localized to the endoplasmic reticulum membrane. The enzyme 1-acyl-sn-glycerol-3-phosphate acyltransferase converts LPA into phosphatidic acid (1,2-diacyl-sn-glycerol 3-phosphate) by esterifying an acyl-group to the sn-2 position of the glycerol backbone. Next, magnesium-dependent phosphatidate phosphatase catalyzes the conversion of phosphatidic acid into diacylglycerol. Last, the enzyme diacylglycerol O-acyltransferase synthesizes triacylglycerol from diacylglycerol and a fatty acyl-CoA.